Pathway: Microbial metabolism in diverse environments - Hoeflea sp. IMCC20628 (part 2 of 2)
KEGG pathway hoe01120
Organism: Hoeflea sp. IMCC20628 (Prokaryotes > Bacteria > Alphaproteobacteria > Hoeflea)
Genes are placed on KEGG's reference pathway by orthology. The organism may not use every step.

Further reactions:
* Pyruvate <=> Acetyl-CoA. Pyruvate + CoA + NAD+ <=> Acetyl-CoA + CO2 + NADH + H+ (R00209, EC 1.2.1.104). Catalysed by pyruvate dehydrogenase E1 component subunit alpha: IMCC20628_02091; pyruvate dehydrogenase E1 component subunit beta: IMCC20628_02090; dihydrolipoyl dehydrogenase: IMCC20628_00988, IMCC20628_02085, IMCC20628_04406; pyruvate dehydrogenase E2 component (dihydrolipoyllysine-residue acetyltransferase): IMCC20628_02089.
* Pyruvate + Succinate semialdehyde <=> 2,4-Dihydroxyhept-2-enedioate. Succinate semialdehyde + Pyruvate <=> 2,4-Dihydroxyhept-2-enedioate (R01647, EC 4.1.2.52). Catalysed by 4-hydroxy-2-oxoheptanedioate aldolase: IMCC20628_01610.
* Succinate semialdehyde <=> Succinate. Succinate semialdehyde + NAD+ + H2O <=> Succinate + NADH + H+ (R00713, EC 1.2.1.16). Catalysed by succinate-semialdehyde dehydrogenase / glutarate-semialdehyde dehydrogenase: IMCC20628_01272, IMCC20628_02934, IMCC20628_03160, IMCC20628_04862.
* Succinate semialdehyde <=> Succinate. Succinate semialdehyde + NADP+ + H2O <=> Succinate + NADPH + H+ (R00714, EC 1.2.1.16, 1.2.1.79). Catalysed by succinate-semialdehyde dehydrogenase / glutarate-semialdehyde dehydrogenase: IMCC20628_01272, IMCC20628_02934, IMCC20628_03160, IMCC20628_04862.
* (S)-3-Hydroxybutanoyl-CoA <=> Acetoacetyl-CoA. (S)-3-Hydroxybutanoyl-CoA + NADP+ <=> Acetoacetyl-CoA + NADPH + H+ (R01976, EC 1.1.1.157). Catalysed by 3-hydroxybutyryl-CoA dehydrogenase: IMCC20628_04575.
* L-Glutamate <=> L-Glutamine. 2 L-Glutamate + NADP+ <=> L-Glutamine + 2-Oxoglutarate + NADPH + H+ (R00114, EC 1.4.1.13). Catalysed by glutamate synthase (NADPH) large chain: IMCC20628_00365; glutamate synthase (NADPH) small chain: IMCC20628_00367.
* L-Glutamate <=> 2-Oxoglutarate. L-Glutamate + NAD+ + H2O <=> 2-Oxoglutarate + Ammonia + NADH + H+ (R00243, EC 1.4.1.2). Catalysed by glutamate dehydrogenase: IMCC20628_04251.
* 2-Oxoglutarate <=> Succinyl-CoA. 2-Oxoglutarate + CoA + NAD+ <=> Succinyl-CoA + CO2 + NADH + H+ (R08549, EC 1.2.1.105). Catalysed by 2-oxoglutarate dehydrogenase E1 component: IMCC20628_04402; dihydrolipoyl dehydrogenase: IMCC20628_00988, IMCC20628_02085, IMCC20628_04406; 2-oxoglutarate dehydrogenase E2 component (dihydrolipoamide succinyltransferase): IMCC20628_04403.
* 4-Aminobutanoate <=> Succinate semialdehyde. 4-Aminobutanoate + 2-Oxoglutarate <=> Succinate semialdehyde + L-Glutamate (R01648, EC 2.6.1.19). Catalysed by 4-aminobutyrate aminotransferase: IMCC20628_02933.
* L-Glutamate <=> L-Glutamyl-tRNA(Glu). tRNA(Glu) + L-Glutamate + ATP <=> L-Glutamyl-tRNA(Glu) + Diphosphate + AMP (R05578, EC 6.1.1.17). Catalysed by glutamyl-tRNA synthetase: IMCC20628_00282.
* 5-Aminolevulinate <=> Porphobilinogen. 2 5-Aminolevulinate <=> Porphobilinogen + 2 H2O (R00036, EC 4.2.1.24). Catalysed by porphobilinogen synthase: IMCC20628_02386.
* Porphobilinogen <=> Hydroxymethylbilane. 4 Porphobilinogen + H2O <=> Hydroxymethylbilane + 4 Ammonia (R00084, EC 2.5.1.61). Catalysed by hydroxymethylbilane synthase: IMCC20628_04298.
* Hydroxymethylbilane <=> Uroporphyrinogen III. Hydroxymethylbilane <=> Uroporphyrinogen III + H2O (R03165, EC 4.2.1.75). Catalysed by uroporphyrinogen-III synthase: IMCC20628_04299.
* Uroporphyrinogen III <=> Precorrin 2. 2 S-Adenosyl-L-methionine + Uroporphyrinogen III <=> 2 S-Adenosyl-L-homocysteine + Precorrin 2 (R03194, EC 2.1.1.107). Catalysed by uroporphyrin-III C-methyltransferase / precorrin-2 dehydrogenase / sirohydrochlorin ferrochelatase: IMCC20628_01984; uroporphyrin-III C-methyltransferase: IMCC20628_01067.
* Precorrin 2 <=> Sirohydrochlorin. Precorrin 2 + NAD+ <=> Sirohydrochlorin + NADH + H+ (R03947, EC 1.3.1.76). Catalysed by uroporphyrin-III C-methyltransferase / precorrin-2 dehydrogenase / sirohydrochlorin ferrochelatase: IMCC20628_01984.
* Isocitrate <=> Glyoxylate. Isocitrate <=> Succinate + Glyoxylate (R00479, EC 4.1.3.1). Catalysed by isocitrate/methylisocitrate lyase: IMCC20628_03400.
* 3-Phospho-D-glycerate <=> 3-Phosphonooxypyruvate. 3-Phospho-D-glycerate + NAD+ <=> 3-Phosphonooxypyruvate + NADH + H+ (R01513, EC 1.1.1.95). Catalysed by D-3-phosphoglycerate dehydrogenase / 2-oxoglutarate reductase: IMCC20628_00456, IMCC20628_02175, IMCC20628_03193.
* Glycerone phosphate <=> Methylglyoxal. Glycerone phosphate <=> Methylglyoxal + Orthophosphate (R01016, EC 4.2.3.3). Catalysed by methylglyoxal synthase: IMCC20628_03939.
* D-Ribose 5-phosphate <=> 5-Phospho-alpha-D-ribose 1-diphosphate. ATP + D-Ribose 5-phosphate <=> AMP + 5-Phospho-alpha-D-ribose 1-diphosphate (R01049, EC 2.7.6.1). Catalysed by ribose-phosphate pyrophosphokinase: IMCC20628_00698.
* D-Lysine <=> 6-Amino-2-oxohexanoate. D-Lysine + 2-Oxo acid <=> 6-Amino-2-oxohexanoate + D-Amino acid (R02851, EC 2.6.1.21). Catalysed by D-alanine transaminase: IMCC20628_03669.
* L-Serine <=> O-Acetyl-L-serine. L-Serine + Acetyl-CoA <=> O-Acetyl-L-serine + CoA (R00586, EC 2.3.1.30). Catalysed by serine O-acetyltransferase: IMCC20628_01867.
* Hydrogen sulfide + O-Acetyl-L-serine <=> Acetate + L-Cysteine. O-Acetyl-L-serine + Hydrogen sulfide <=> L-Cysteine + Acetate (R00897, EC 2.5.1.47). Catalysed by cysteine synthase: IMCC20628_01743, IMCC20628_03824.
* L-Serine <=> 5,10-Methylenetetrahydromethanopterin. L-Serine + 5,6,7,8-Tetrahydromethanopterin <=> 5,10-Methylenetetrahydromethanopterin + Glycine + H2O (R09099, EC 2.1.2.1). Catalysed by glycine hydroxymethyltransferase: IMCC20628_02382.
* 2-Phospho-D-glycerate <=> 3-Phospho-D-glycerate (R01518, EC 5.4.2.11). Catalysed by 2,3-bisphosphoglycerate-dependent phosphoglycerate mutase: IMCC20628_03935.
* alpha-D-Glucose 6-phosphate <=> beta-D-Fructose 6-phosphate (R02740, EC 5.3.1.9). Catalysed by glucose-6-phosphate isomerase: IMCC20628_03664.
* Homogentisate <=> 4-Maleylacetoacetate. Homogentisate + Oxygen <=> 4-Maleylacetoacetate (R02519, EC 1.13.11.5). Catalysed by homogentisate 1,2-dioxygenase: IMCC20628_01948.
* 4-Maleylacetoacetate <=> 4-Fumarylacetoacetate (R03181, EC 5.2.1.2). Catalysed by maleylacetoacetate isomerase: IMCC20628_01953.
* Benzene-1,2,4-triol <=> 2-Maleylacetate. Benzene-1,2,4-triol + Oxygen <=> 2-Maleylacetate (R03891, EC 1.13.11.37). Catalysed by hydroxyquinol 1,2-dioxygenase: IMCC20628_03226.
* Benzene-1,2,4-triol <=> 3-Hydroxy-cis,cis-muconate. Benzene-1,2,4-triol + Oxygen <=> 3-Hydroxy-cis,cis-muconate (R04061, EC 1.13.11.37). Catalysed by hydroxyquinol 1,2-dioxygenase: IMCC20628_03226.
* 3-Fumarylpyruvate <=> Fumarate + Pyruvate. 3-Fumarylpyruvate + H2O <=> Fumarate + Pyruvate (R01085, EC 3.7.1.20). Catalysed by fumarylpyruvate hydrolase: IMCC20628_03221.
* 3,4-Dihydroxybenzoate <=> 3-Carboxy-cis,cis-muconate. 3,4-Dihydroxybenzoate + Oxygen <=> 3-Carboxy-cis,cis-muconate (R01631, EC 1.13.11.3). Catalysed by protocatechuate 3,4-dioxygenase, alpha subunit: IMCC20628_01102; protocatechuate 3,4-dioxygenase, beta subunit: IMCC20628_01103.
* Formate <=> CO2. Formate + NAD+ <=> H+ + CO2 + NADH (R00519, EC 1.17.1.9). Catalysed by formate dehydrogenase major subunit: IMCC20628_02692, IMCC20628_03309; formate dehydrogenase iron-sulfur subunit: IMCC20628_03308; formate dehydrogenase subunit gamma: IMCC20628_03307; formate dehydrogenase beta subunit: IMCC20628_02693.
* 4-Hydroxybenzoate <=> 3,4-Dihydroxybenzoate. 4-Hydroxybenzoate + Oxygen + NADPH + H+ <=> 3,4-Dihydroxybenzoate + NADP+ + H2O (R01298, EC 1.14.13.2). Catalysed by p-hydroxybenzoate 3-monooxygenase: IMCC20628_01097.
* 4-Hydroxybenzoate <=> 4-Hydroxybenzoyl-CoA. 4-Hydroxybenzoyl-CoA + H2O <=> 4-Hydroxybenzoate + CoA (R01301, EC 3.1.2.23). Catalysed by 4-hydroxybenzoyl-CoA thioesterase: IMCC20628_01410.
* 2,3-Dihydroxybenzoate <=> Catechol. 2,3-Dihydroxybenzoate <=> Catechol + CO2 (R00821, EC 4.1.1.46). Catalysed by 2,3-dihydroxybenzoate decarboxylase: IMCC20628_03531.
* S-(Hydroxymethyl)glutathione <=> S-Formylglutathione. S-(Hydroxymethyl)glutathione + NAD+ <=> S-Formylglutathione + NADH + H+ (R06983, EC 1.1.1.284). Catalysed by S-(hydroxymethyl)glutathione dehydrogenase / alcohol dehydrogenase: IMCC20628_02189.
* S-Formylglutathione <=> Formate. S-Formylglutathione + H2O <=> Formate + Glutathione (R00527, EC 3.1.2.12). Catalysed by S-formylglutathione hydrolase: IMCC20628_02190.
* N-Methyl-L-glutamate <=> Formaldehyde. N-Methyl-L-glutamate + Acceptor + H2O <=> L-Glutamate + Formaldehyde + Reduced acceptor (R00609, EC 1.5.99.5). Catalysed by methylglutamate dehydrogenase subunit A: IMCC20628_01236; methylglutamate dehydrogenase subunit B: IMCC20628_01237; methylglutamate dehydrogenase subunit C: IMCC20628_01238.
* D-Gluconic acid <=> 6-Phospho-D-gluconate. ATP + D-Gluconic acid <=> ADP + 6-Phospho-D-gluconate (R01737, EC 2.7.1.12). Catalysed by gluconokinase: IMCC20628_03843.
* D-Gluconic acid <=> 2-Keto-D-gluconic acid. D-Gluconic acid + FAD <=> 2-Keto-D-gluconic acid + FADH2 (R01741, EC 1.1.99.3). Catalysed by gluconate 2-dehydrogenase alpha chain: IMCC20628_03389; gluconate 2-dehydrogenase gamma chain: IMCC20628_03390.
* 2-Dehydro-3-deoxy-D-gluconate <=> (4S)-4,6-Dihydroxy-2,5-dioxohexanoate. 2-Dehydro-3-deoxy-D-gluconate + NAD+ <=> (4S)-4,6-Dihydroxy-2,5-dioxohexanoate + NADH + H+ (R01542, EC 1.1.1.127). Catalysed by 2-dehydro-3-deoxy-D-gluconate 5-dehydrogenase: IMCC20628_00324, IMCC20628_00531, IMCC20628_03162.
* L-Aspartate 4-semialdehyde <=> (2S,4S)-4-Hydroxy-2,3,4,5-tetrahydrodipicolinate. L-Aspartate 4-semialdehyde + Pyruvate <=> (2S,4S)-4-Hydroxy-2,3,4,5-tetrahydrodipicolinate + H2O (R10147, EC 4.3.3.7). Catalysed by 4-hydroxy-tetrahydrodipicolinate synthase: IMCC20628_01151, IMCC20628_03099, IMCC20628_03170, IMCC20628_03320.
* 5-Hydroxyectoine <=> (2S,3S)-2-Acetamido-3-hydroxy-4-aminobutyrate. 5-Hydroxyectoine + H2O <=> (2S,3S)-2-Acetamido-3-hydroxy-4-aminobutyrate (R13638, EC 3.5.4.44). Catalysed by ectoine hydrolase: IMCC20628_03272.
* (2S,3S)-2-Acetamido-3-hydroxy-4-aminobutyrate <=> 4-Amino-L-allothreonine. (2S,3S)-2-Acetamido-3-hydroxy-4-aminobutyrate + H2O <=> 4-Amino-L-allothreonine + Acetate (R13639, EC 3.5.1.125). Catalysed by N2-acetyl-L-2,4-diaminobutanoate deacetylase: IMCC20628_03271.
* 3-Hydroxypimeloyl-CoA <=> 3-Oxopimeloyl-CoA. 3-Hydroxypimeloyl-CoA + NAD+ <=> 3-Oxopimeloyl-CoA + NADH + H+ (R05305, EC 1.1.1.35). Catalysed by 3-hydroxyacyl-CoA dehydrogenase / enoyl-CoA hydratase / 3-hydroxybutyryl-CoA epimerase: IMCC20628_03632; 3-hydroxyacyl-CoA dehydrogenase: IMCC20628_01277.
* 3-Oxopimeloyl-CoA <=> Glutaryl-CoA. 3-Oxopimeloyl-CoA + CoA <=> Glutaryl-CoA + Acetyl-CoA (R05586, EC 2.3.1.16). Catalysed by acetyl-CoA acyltransferase: IMCC20628_01509.
* Xanthine <=> Urate. Xanthine + NAD+ + H2O <=> Urate + NADH + H+ (R02103, EC 1.17.1.4). Catalysed by xanthine dehydrogenase FAD-binding subunit: IMCC20628_02865; xanthine dehydrogenase small subunit: IMCC20628_02864; xanthine dehydrogenase large subunit: IMCC20628_02866.
* 5-Hydroxyisourate <=> 5-Hydroxy-2-oxo-4-ureido-2,5-dihydro-1H-imidazole-5-carboxylate. 5-Hydroxyisourate + H2O <=> 5-Hydroxy-2-oxo-4-ureido-2,5-dihydro-1H-imidazole-5-carboxylate (R06601, EC 3.5.2.17). Catalysed by 5-hydroxyisourate hydrolase: IMCC20628_02878.
* (S)-Allantoin <=> Allantoate. (S)-Allantoin + H2O <=> Allantoate (R02425, EC 3.5.2.5). Catalysed by allantoinase: IMCC20628_02881.
* Urea <=> HCO3- + Ammonia. Urea + 2 H2O <=> HCO3- + 2 Ammonia (R13420, EC 3.5.1.5). Catalysed by urease subunit alpha: IMCC20628_02897; urease subunit beta: IMCC20628_02900; urease subunit gamma: IMCC20628_02902.
* Ammonia <=> L-Glutamine. ATP + L-Glutamate + Ammonia <=> ADP + Orthophosphate + L-Glutamine (R00253, EC 6.3.1.2). Catalysed by glutamine synthetase: IMCC20628_01899, IMCC20628_02055, IMCC20628_02917, IMCC20628_03409, IMCC20628_04476.
* (S)-Ureidoglycine <=> (S)-Ureidoglycolate. (S)-Ureidoglycine + H2O <=> (S)-Ureidoglycolate + Ammonia (R05554, EC 3.5.3.26). Catalysed by (S)-ureidoglycine aminohydrolase: IMCC20628_00060.
* Acrylic acid <=> Propenoyl-CoA. Acetyl-CoA + Acrylic acid <=> Acetate + Propenoyl-CoA (R05509, EC 2.8.3.12). Catalysed by glutaconate CoA-transferase, subunit A: IMCC20628_01101; glutaconate CoA-transferase, subunit B: IMCC20628_01100.
* Acrylamide <=> Acrylonitrile. Acrylamide <=> Acrylonitrile + H2O (R05379, EC 4.2.1.84). Catalysed by nitrile hydratase subunit alpha: IMCC20628_02590; nitrile hydratase subunit beta: IMCC20628_02589.
* 3'-Phosphoadenylyl sulfate <=> Adenylyl sulfate. 3'-Phosphoadenylyl sulfate + H2O <=> Adenylyl sulfate + Orthophosphate (R00508, EC 3.1.3.7). Catalysed by 3'(2'), 5'-bisphosphate nucleotidase: IMCC20628_02663.
* Sulfite <=> Sulfate. Sulfite + Quinone + H2O <=> Sulfate + Hydroquinone (R11487, EC 1.8.5.6). Catalysed by sulfite dehydrogenase (quinone) subunit SoeA: IMCC20628_04118; sulfite dehydrogenase (quinone) subunit SoeB: IMCC20628_04119; sulfite dehydrogenase (quinone) subunit SoeC: IMCC20628_04120.
* O-Succinyl-L-homoserine + Hydrogen sulfide <=> L-Homocysteine + Succinate (R01288, EC 2.5.1.48, 2.5.1.-). Catalysed by cystathionine gamma-synthase: IMCC20628_04388; O-succinylhomoserine sulfhydrylase: IMCC20628_03643.
* Hydrogen sulfide <=> Polysulfide. n Hydrogen sulfide + n Quinone <=> Polysulfide + n Hydroquinone (R10152, EC 1.8.5.4). Catalysed by sulfide:quinone oxidoreductase: IMCC20628_02538.
* Anthranilate <=> Anthraniloyl-CoA. ATP + Anthranilate + CoA <=> AMP + Diphosphate + Anthraniloyl-CoA (R00982, EC 6.2.1.32). Catalysed by 2-aminobenzoate-CoA ligase: IMCC20628_01400.
* Anthraniloyl-CoA <=> 2-Amino-5-oxocyclohex-1-enecarbonyl-CoA. Anthraniloyl-CoA + Oxygen + 2 NADH + 2 H+ <=> 2-Amino-5-oxocyclohex-1-enecarbonyl-CoA + H2O + 2 NAD+ (R03998, EC 1.14.13.40). Catalysed by anthraniloyl-CoA monooxygenase: IMCC20628_01395.
* Anthraniloyl-CoA <=> 2-Amino-5-oxocyclohex-1-enecarbonyl-CoA. Anthraniloyl-CoA + Oxygen + 2 NADPH + 2 H+ <=> 2-Amino-5-oxocyclohex-1-enecarbonyl-CoA + H2O + 2 NADP+ (R03999, EC 1.14.13.40). Catalysed by anthraniloyl-CoA monooxygenase: IMCC20628_01395.
* Thiosulfate <=> Sulfite. Thiosulfate + Cyanide ion <=> Sulfite + Thiocyanate (R01931, EC 2.8.1.1). Catalysed by thiosulfate/3-mercaptopyruvate sulfurtransferase: IMCC20628_01740.
* Carbamoyl phosphate <=> Ammonia + CO2. ATP + Ammonia + HCO3- <=> ADP + Carbamoyl phosphate + H2O (R00150, EC 2.7.2.2). Catalysed by carbamate kinase: IMCC20628_00036.
* D-Glucose 1-phosphate <=> UDP-glucose. UTP + D-Glucose 1-phosphate <=> Diphosphate + UDP-glucose (R00289, EC 2.7.7.9). Catalysed by UTP--glucose-1-phosphate uridylyltransferase: IMCC20628_00370.
* UDP-glucose <=> UDP-glucuronate. UDP-glucose + H2O + 2 NAD+ <=> UDP-glucuronate + 2 NADH + 2 H+ (R00286, EC 1.1.1.22). Catalysed by UDPglucose 6-dehydrogenase: IMCC20628_04715.
* O-Phospho-L-serine <=> L-Serine. O-Phospho-L-serine + H2O <=> L-Serine + Orthophosphate (R00582, EC 3.1.3.3). Catalysed by phosphoserine phosphatase: IMCC20628_02600.
* Ethanol <=> Acetaldehyde. Ethanol + NAD+ <=> Acetaldehyde + NADH + H+ (R00754, EC 1.1.1.1). Catalysed by alcohol dehydrogenase: IMCC20628_03853; S-(hydroxymethyl)glutathione dehydrogenase / alcohol dehydrogenase: IMCC20628_02189.
* D-Fructose 1-phosphate <=> Glycerone phosphate. D-Fructose 1-phosphate <=> Glycerone phosphate + D-Glyceraldehyde (R02568, EC 4.1.2.13). Catalysed by fructose-bisphosphate aldolase, class I: IMCC20628_00413; fructose-bisphosphate aldolase, class II: IMCC20628_01495.
* alpha-D-Glucose <=> beta-D-Glucose (R01602, EC 5.1.3.3). Catalysed by aldose 1-epimerase: IMCC20628_00963, IMCC20628_04508.
* beta-D-Glucose <=> D-Glucono-1,5-lactone. beta-D-Glucose + NAD+ <=> D-Glucono-1,5-lactone + NADH + H+ (R01520, EC 1.1.1.47). Catalysed by glucose 1-dehydrogenase: IMCC20628_04241.
* beta-D-Glucose <=> D-Glucono-1,5-lactone. beta-D-Glucose + NADP+ <=> D-Glucono-1,5-lactone + NADPH + H+ (R01521, EC 1.1.1.47). Catalysed by glucose 1-dehydrogenase: IMCC20628_04241.
* beta-D-Glucose <=> beta-D-Glucose 6-phosphate. ATP + beta-D-Glucose <=> ADP + beta-D-Glucose 6-phosphate (R01600, EC 2.7.1.2). Catalysed by glucokinase: IMCC20628_03938.
* alpha-D-Glucose <=> alpha-D-Glucose 6-phosphate. ATP + alpha-D-Glucose <=> ADP + alpha-D-Glucose 6-phosphate (R01786, EC 2.7.1.2). Catalysed by glucokinase: IMCC20628_03938.
* D-Glucose 1-phosphate <=> alpha-D-Glucose 6-phosphate (R00959, EC 5.4.2.2). Catalysed by phosphoglucomutase: IMCC20628_00342.
* myo-Inositol <=> 2,4,6/3,5-Pentahydroxycyclohexanone. myo-Inositol + NAD+ <=> 2,4,6/3,5-Pentahydroxycyclohexanone + NADH + H+ (R01183, EC 1.1.1.18). Catalysed by myo-inositol 2-dehydrogenase / D-chiro-inositol 1-dehydrogenase: IMCC20628_01496.
* 2,4,6/3,5-Pentahydroxycyclohexanone <=> 3D-3,5/4-Trihydroxycyclohexane-1,2-dione. 2,4,6/3,5-Pentahydroxycyclohexanone <=> 3D-3,5/4-Trihydroxycyclohexane-1,2-dione + H2O (R02782, EC 4.2.1.44). Catalysed by inosose dehydratase: IMCC20628_01489.
* 3D-3,5/4-Trihydroxycyclohexane-1,2-dione <=> 5-Deoxy-D-glucuronate. 3D-3,5/4-Trihydroxycyclohexane-1,2-dione + H2O <=> 5-Deoxy-D-glucuronate (R08603, EC 3.7.1.22). Catalysed by 3D-(3,5/4)-trihydroxycyclohexane-1,2-dione acylhydrolase (decyclizing): IMCC20628_01491.
* 5-Deoxy-D-glucuronate <=> 2-Deoxy-5-keto-D-gluconic acid (R08503, EC 5.3.1.30). Catalysed by 5-deoxy-glucuronate isomerase: IMCC20628_01494, IMCC20628_03287.
* 2-Deoxy-5-keto-D-gluconic acid <=> 2-Deoxy-5-keto-D-gluconic acid 6-phosphate. 2-Deoxy-5-keto-D-gluconic acid + ATP <=> 2-Deoxy-5-keto-D-gluconic acid 6-phosphate + ADP (R05661, EC 2.7.1.92). Catalysed by 5-dehydro-2-deoxygluconokinase: IMCC20628_01493.
* D-Glucuronate <=> D-Fructuronate (R01482, EC 5.3.1.12). Catalysed by glucuronate isomerase: IMCC20628_00525.
* Pyridoxamine <=> Pyridoxal. Pyridoxamine + H2O + Oxygen <=> Pyridoxal + Ammonia + Hydrogen peroxide (R01710, EC 1.4.3.5). Catalysed by pyridoxamine 5'-phosphate oxidase: IMCC20628_02798.
* Pyridoxine <=> Pyridoxal. Pyridoxine + Oxygen <=> Pyridoxal + Hydrogen peroxide (R01711, EC 1.4.3.5). Catalysed by pyridoxamine 5'-phosphate oxidase: IMCC20628_02798.
* L-Homoserine <=> O-Phospho-L-homoserine. ATP + L-Homoserine <=> ADP + O-Phospho-L-homoserine (R01771, EC 2.7.1.39). Catalysed by homoserine kinase type II: IMCC20628_02782.
* O-Phospho-L-homoserine <=> L-Threonine. O-Phospho-L-homoserine + H2O <=> L-Threonine + Orthophosphate (R01466, EC 4.2.3.1). Catalysed by threonine synthase: IMCC20628_02774.
* L-Threonine <=> Glycine. L-Threonine <=> Glycine + Acetaldehyde (R00751, EC 4.1.2.48). Catalysed by threonine aldolase: IMCC20628_00364.
* L-Homoserine <=> L-Aspartate 4-semialdehyde. L-Homoserine + NAD+ <=> L-Aspartate 4-semialdehyde + NADH + H+ (R01773, EC 1.1.1.3). Catalysed by homoserine dehydrogenase: IMCC20628_01811.
* L-Homoserine <=> L-Aspartate 4-semialdehyde. L-Homoserine + NADP+ <=> L-Aspartate 4-semialdehyde + NADPH + H+ (R01775, EC 1.1.1.3). Catalysed by homoserine dehydrogenase: IMCC20628_01811.
* L-Homoserine <=> O-Succinyl-L-homoserine. Succinyl-CoA + L-Homoserine <=> CoA + O-Succinyl-L-homoserine (R01777, EC 2.3.1.46). Catalysed by homoserine O-succinyltransferase/O-acetyltransferase: IMCC20628_04503.
* (S)-Lactaldehyde <=> (S)-Lactate. (S)-Lactaldehyde + NAD+ + H2O <=> (S)-Lactate + NADH + H+ (R01446, EC 1.2.1.22). Catalysed by lactaldehyde dehydrogenase / glycolaldehyde dehydrogenase: IMCC20628_03319.
* (S)-Lactate <=> Pyruvate. (S)-Lactate + NAD+ <=> Pyruvate + NADH + H+ (R00703, EC 1.1.1.27). Catalysed by L-lactate dehydrogenase: IMCC20628_01465.
* 2-Dehydro-3-deoxy-L-rhamnonate <=> 2,4-Diketo-3-deoxy-L-fuconate. 2-Dehydro-3-deoxy-L-rhamnonate + NAD+ <=> 2,4-Diketo-3-deoxy-L-fuconate + NADH + H+ (R11339, EC 1.1.1.401). Catalysed by 2-dehydro-3-deoxy-L-rhamnonate dehydrogenase (NAD+): IMCC20628_00090.
* 2,4-Diketo-3-deoxy-L-fuconate <=> (S)-Lactate. 2,4-Diketo-3-deoxy-L-fuconate + H2O <=> (S)-Lactate + Pyruvate (R10691, EC 3.7.1.26). Catalysed by 2,4-didehydro-3-deoxy-L-rhamnonate hydrolase: IMCC20628_00513.
* D-Mannonate <=> D-Fructuronate. D-Mannonate + NAD+ <=> D-Fructuronate + NADH + H+ (R02454, EC 1.1.1.57). Catalysed by fructuronate reductase: IMCC20628_00532.
* N-Succinyl-LL-2,6-diaminoheptanedioate <=> LL-2,6-Diaminoheptanedioate. N-Succinyl-LL-2,6-diaminoheptanedioate + H2O <=> Succinate + LL-2,6-Diaminoheptanedioate (R02734, EC 3.5.1.18). Catalysed by succinyl-diaminopimelate desuccinylase: IMCC20628_03766, IMCC20628_04141.
* LL-2,6-Diaminoheptanedioate <=> meso-2,6-Diaminoheptanedioate (R02735, EC 5.1.1.7). Catalysed by diaminopimelate epimerase: IMCC20628_04347, IMCC20628_04665.
* meso-2,6-Diaminoheptanedioate <=> L-Lysine. meso-2,6-Diaminoheptanedioate <=> L-Lysine + CO2 (R00451, EC 4.1.1.20). Catalysed by diaminopimelate decarboxylase: IMCC20628_04569.
* 2-Carboxy-2,5-dihydro-5-oxofuran-2-acetate <=> 3-Carboxy-cis,cis-muconate (R03307, EC 5.5.1.2). Catalysed by 3-carboxy-cis,cis-muconate cycloisomerase: IMCC20628_01098.
* 2-Carboxy-2,5-dihydro-5-oxofuran-2-acetate <=> 2-Oxo-2,3-dihydrofuran-5-acetate. 2-Carboxy-2,5-dihydro-5-oxofuran-2-acetate <=> 2-Oxo-2,3-dihydrofuran-5-acetate + CO2 (R03470, EC 4.1.1.44). Catalysed by 4-carboxymuconolactone decarboxylase: IMCC20628_01104.
* 7-Methyl-3-oxo-6-octenoyl-CoA <=> 5-Methylhex-4-enoyl-CoA + Acetyl-CoA. 7-Methyl-3-oxo-6-octenoyl-CoA + CoA <=> 5-Methylhex-4-enoyl-CoA + Acetyl-CoA (R08091, EC 2.3.1.16). Catalysed by acetyl-CoA acyltransferase: IMCC20628_01509.
* (2E)-5-Methylhexa-2,4-dienoyl-CoA <=> 3-Hydroxy-5-methylhex-4-enoyl-CoA. (2E)-5-Methylhexa-2,4-dienoyl-CoA + H2O <=> 3-Hydroxy-5-methylhex-4-enoyl-CoA (R08093, EC 4.2.1.17). Catalysed by enoyl-CoA hydratase: IMCC20628_00129, IMCC20628_03879; 3-hydroxyacyl-CoA dehydrogenase / enoyl-CoA hydratase / 3-hydroxybutyryl-CoA epimerase: IMCC20628_03632.
* 3-Hydroxy-5-methylhex-4-enoyl-CoA <=> 5-Methyl-3-oxo-4-hexenoyl-CoA. 3-Hydroxy-5-methylhex-4-enoyl-CoA + NAD+ <=> 5-Methyl-3-oxo-4-hexenoyl-CoA + NADH + H+ (R08094, EC 1.1.1.35). Catalysed by 3-hydroxyacyl-CoA dehydrogenase / enoyl-CoA hydratase / 3-hydroxybutyryl-CoA epimerase: IMCC20628_03632.
* 5-Methyl-3-oxo-4-hexenoyl-CoA <=> 3-Methylcrotonyl-CoA. 5-Methyl-3-oxo-4-hexenoyl-CoA + CoA <=> 3-Methylcrotonyl-CoA + Acetyl-CoA (R08095, EC 2.3.1.16). Catalysed by acetyl-CoA acyltransferase: IMCC20628_01509.
* 2-Aminoethylphosphonate <=> Phosphonoacetaldehyde. 2-Aminoethylphosphonate + Pyruvate <=> Phosphonoacetaldehyde + L-Alanine (R04152, EC 2.6.1.37). Catalysed by 2-aminoethylphosphonate-pyruvate transaminase: IMCC20628_02179.
* O-Phospho-L-serine <=> 3-Phosphonooxypyruvate. O-Phospho-L-serine + 2-Oxoglutarate <=> 3-Phosphonooxypyruvate + L-Glutamate (R04173, EC 2.6.1.52). Catalysed by phosphoserine aminotransferase: IMCC20628_00455.
* 2,3,4,5-Tetrahydrodipicolinate <=> (2S,4S)-4-Hydroxy-2,3,4,5-tetrahydrodipicolinate. 2,3,4,5-Tetrahydrodipicolinate + NAD+ + H2O <=> (2S,4S)-4-Hydroxy-2,3,4,5-tetrahydrodipicolinate + NADH + H+ (R04198, EC 1.17.1.8). Catalysed by 4-hydroxy-tetrahydrodipicolinate reductase: IMCC20628_03936.
* 2,3,4,5-Tetrahydrodipicolinate <=> (2S,4S)-4-Hydroxy-2,3,4,5-tetrahydrodipicolinate. 2,3,4,5-Tetrahydrodipicolinate + NADP+ + H2O <=> (2S,4S)-4-Hydroxy-2,3,4,5-tetrahydrodipicolinate + NADPH + H+ (R04199, EC 1.17.1.8). Catalysed by 4-hydroxy-tetrahydrodipicolinate reductase: IMCC20628_03936.
* 2,3,4,5-Tetrahydrodipicolinate <=> N-Succinyl-2-L-amino-6-oxoheptanedioate. Succinyl-CoA + 2,3,4,5-Tetrahydrodipicolinate + H2O <=> CoA + N-Succinyl-2-L-amino-6-oxoheptanedioate (R04365, EC 2.3.1.117). Catalysed by 2,3,4,5-tetrahydropyridine-2,6-dicarboxylate N-succinyltransferase: IMCC20628_03764.
* N-Succinyl-LL-2,6-diaminoheptanedioate <=> N-Succinyl-2-L-amino-6-oxoheptanedioate. N-Succinyl-LL-2,6-diaminoheptanedioate + 2-Oxoglutarate <=> N-Succinyl-2-L-amino-6-oxoheptanedioate + L-Glutamate (R04475, EC 2.6.1.17). Catalysed by acetylornithine/N-succinyldiaminopimelate aminotransferase: IMCC20628_03651.
* 1,2-Dichloroethane <=> 2-Chloroethanol. 1,2-Dichloroethane + H2O <=> 2-Chloroethanol + Hydrochloric acid (R05284, EC 3.8.1.5). Catalysed by haloalkane dehalogenase: IMCC20628_00940.
* Chloroacetaldehyde <=> Chloroacetic acid. Chloroacetaldehyde + NAD+ + H2O <=> Chloroacetic acid + NADH + H+ (R05286, EC 1.2.1.3). Catalysed by aldehyde dehydrogenase (NAD+): IMCC20628_00542, IMCC20628_01534, IMCC20628_04057, IMCC20628_04098, IMCC20628_04136, IMCC20628_04745.
* Chloroacetic acid <=> Glycolate. Chloroacetic acid + H2O <=> Glycolate + Hydrochloric acid (R05287, EC 3.8.1.2). Catalysed by 2-haloacid dehalogenase: IMCC20628_02427, IMCC20628_02767, IMCC20628_03680.
* trans-1,3-Dichloropropene <=> trans-3-Chloro-2-propene-1-ol. trans-1,3-Dichloropropene + H2O <=> trans-3-Chloro-2-propene-1-ol + Hydrochloric acid (R05367, EC 3.8.1.5). Catalysed by haloalkane dehalogenase: IMCC20628_00940.
* trans-3-Chloro-2-propene-1-ol <=> trans-3-Chloroallyl aldehyde. trans-3-Chloro-2-propene-1-ol + NAD+ <=> trans-3-Chloroallyl aldehyde + NADH + H+ (R05233, EC 1.1.1.1). Catalysed by alcohol dehydrogenase: IMCC20628_03853; S-(hydroxymethyl)glutathione dehydrogenase / alcohol dehydrogenase: IMCC20628_02189.
* trans-3-Chloroallyl aldehyde <=> trans-3-Chloroacrylic acid. trans-3-Chloroallyl aldehyde + H2O <=> trans-3-Chloroacrylic acid + 2 H+ (R05237, EC 1.2.1.3). Catalysed by aldehyde dehydrogenase (NAD+): IMCC20628_00542, IMCC20628_01534, IMCC20628_04057, IMCC20628_04098, IMCC20628_04136, IMCC20628_04745.
* cis-1,3-Dichloropropene <=> cis-3-Chloro-2-propene-1-ol. cis-1,3-Dichloropropene + H2O <=> cis-3-Chloro-2-propene-1-ol + Hydrochloric acid (R05368, EC 3.8.1.5). Catalysed by haloalkane dehalogenase: IMCC20628_00940.
* cis-3-Chloro-2-propene-1-ol <=> cis-3-Chloroallyl aldehyde. cis-3-Chloro-2-propene-1-ol + NAD+ <=> cis-3-Chloroallyl aldehyde + NADH + H+ (R05234, EC 1.1.1.1). Catalysed by alcohol dehydrogenase: IMCC20628_03853; S-(hydroxymethyl)glutathione dehydrogenase / alcohol dehydrogenase: IMCC20628_02189.
* cis-3-Chloroallyl aldehyde <=> cis-3-Chloroacrylic acid. cis-3-Chloroallyl aldehyde + H2O <=> cis-3-Chloroacrylic acid + 2 H+ (R05238, EC 1.2.1.3). Catalysed by aldehyde dehydrogenase (NAD+): IMCC20628_00542, IMCC20628_01534, IMCC20628_04057, IMCC20628_04098, IMCC20628_04136, IMCC20628_04745.
* 4-Hydroxyphthalate <=> 3-Hydroxybenzoate. 4-Hydroxyphthalate <=> 3-Hydroxybenzoate + CO2 (R05375, EC 4.1.1.55). Catalysed by 4,5-dihydroxyphthalate decarboxylase: IMCC20628_04042.
* 1,3,4,6-Tetrachloro-1,4-cyclohexadiene <=> 2,4,5-Trichloro-2,5-cyclohexadiene-1-ol. 1,3,4,6-Tetrachloro-1,4-cyclohexadiene + H2O <=> 2,4,5-Trichloro-2,5-cyclohexadiene-1-ol + Hydrochloric acid (R05369, EC 3.8.1.5). Catalysed by haloalkane dehalogenase: IMCC20628_00940.
* 2,4,5-Trichloro-2,5-cyclohexadiene-1-ol <=> 2,5-Dichloro-2,5-cyclohexadiene-1,4-diol. 2,4,5-Trichloro-2,5-cyclohexadiene-1-ol + H2O <=> 2,5-Dichloro-2,5-cyclohexadiene-1,4-diol + Hydrochloric acid (R05370, EC 3.8.1.5). Catalysed by haloalkane dehalogenase: IMCC20628_00940.
* Benzoylacetyl-CoA <=> Benzoyl-CoA. Benzoylacetyl-CoA + CoA <=> Benzoyl-CoA + Acetyl-CoA (R05506, EC 2.3.1.16). Catalysed by acetyl-CoA acyltransferase: IMCC20628_01509.
* 3-(3-Hydroxyphenyl)propanoic acid <=> 3-(2,3-Dihydroxyphenyl)propanoate. 3-(3-Hydroxyphenyl)propanoic acid + Oxygen + NADH + H+ <=> 3-(2,3-Dihydroxyphenyl)propanoate + H2O + NAD+ (R06786, EC 1.14.13.127). Catalysed by 3-(3-hydroxy-phenyl)propionate hydroxylase: IMCC20628_01951.
* D-Mannonate <=> 2-Dehydro-3-deoxy-D-gluconate. D-Mannonate <=> 2-Dehydro-3-deoxy-D-gluconate + H2O (R05606, EC 4.2.1.8). Catalysed by mannonate dehydratase: IMCC20628_00533.
* Ferulate <=> Feruloyl-CoA. Ferulate + CoA + ATP <=> Feruloyl-CoA + Products of ATP breakdown (R05744, EC 6.2.1.34). Catalysed by trans-feruloyl-CoA synthase: IMCC20628_04676.
* 1-Hydroxymethylnaphthalene <=> 1-Naphthaldehyde. 1-Hydroxymethylnaphthalene + NAD+ <=> 1-Naphthaldehyde + NADH + H+ (R06917, EC 1.1.1.1). Catalysed by alcohol dehydrogenase: IMCC20628_03853; S-(hydroxymethyl)glutathione dehydrogenase / alcohol dehydrogenase: IMCC20628_02189.
* (2-Naphthyl)methanol <=> 2-Naphthaldehyde. (2-Naphthyl)methanol + NAD+ <=> 2-Naphthaldehyde + NADH + H+ (R06927, EC 1.1.1.1). Catalysed by alcohol dehydrogenase: IMCC20628_03853; S-(hydroxymethyl)glutathione dehydrogenase / alcohol dehydrogenase: IMCC20628_02189.
* Phenylacetonitrile <=> 2-Phenylacetamide. Phenylacetonitrile + H2O <=> 2-Phenylacetamide (R07854, EC 4.2.1.84). Catalysed by nitrile hydratase subunit alpha: IMCC20628_02590; nitrile hydratase subunit beta: IMCC20628_02589.
* beta-1,2,3,4,5,6-Hexachlorocyclohexane <=> beta-2,3,4,5,6-Pentachlorocyclohexanol. beta-1,2,3,4,5,6-Hexachlorocyclohexane + H2O <=> beta-2,3,4,5,6-Pentachlorocyclohexanol + Hydrochloric acid (R07669, EC 3.8.1.5). Catalysed by haloalkane dehalogenase: IMCC20628_00940.
* beta-2,3,4,5,6-Pentachlorocyclohexanol <=> beta-2,3,5,6-Tetrachloro-1,4-cyclohexanediol. beta-2,3,4,5,6-Pentachlorocyclohexanol + H2O <=> beta-2,3,5,6-Tetrachloro-1,4-cyclohexanediol + Hydrochloric acid (R07670, EC 3.8.1.5). Catalysed by haloalkane dehalogenase: IMCC20628_00940.
* Bromoxynil <=> 3,5-Dibromo-4-hydroxybenzamide. Bromoxynil + H2O <=> 3,5-Dibromo-4-hydroxybenzamide (R07780, EC 4.2.1.84). Catalysed by nitrile hydratase subunit alpha: IMCC20628_02590; nitrile hydratase subunit beta: IMCC20628_02589.
* 3-Hydroxy-5-oxohexanoate <=> 3-Hydroxy-5-oxohexanoyl-CoA. 3-Hydroxy-5-oxohexanoate + Acetyl-CoA <=> 3-Hydroxy-5-oxohexanoyl-CoA + Acetate (R07832, EC 2.8.3.8). Catalysed by acetate CoA/acetoacetate CoA-transferase alpha subunit: IMCC20628_01506.
* Benzonitrile <=> Benzamide. Benzonitrile + H2O <=> Benzamide (R05596, EC 4.2.1.84). Catalysed by nitrile hydratase subunit alpha: IMCC20628_02590; nitrile hydratase subunit beta: IMCC20628_02589.
* L-Fucose <=> L-Fucono-1,5-lactone. L-Fucose + NAD+ <=> L-Fucono-1,5-lactone + NADH + H+ (R08926, EC 1.1.1.122). Catalysed by D-threo-aldose 1-dehydrogenase: IMCC20628_03728.
* 2-Dehydro-3-deoxy-L-fuconate <=> 2,4-Diketo-3-deoxy-L-fuconate. 2-Dehydro-3-deoxy-L-fuconate + NAD+ <=> 2,4-Diketo-3-deoxy-L-fuconate + NADH + H+ (R10690, EC 1.1.1.434). Catalysed by 2-dehydro-3-deoxy-L-fuconate 4-dehydrogenase: IMCC20628_00512.
* 1D-chiro-Inositol <=> 1-Keto-D-chiro-inositol. 1D-chiro-Inositol + NAD+ <=> 1-Keto-D-chiro-inositol + NADH + H+ (R09951, EC 1.1.1.369). Catalysed by myo-inositol 2-dehydrogenase / D-chiro-inositol 1-dehydrogenase: IMCC20628_01496.
* 1-Keto-D-chiro-inositol <=> 2,4,6/3,5-Pentahydroxycyclohexanone (R09952, EC 5.3.99.11). Catalysed by 2-keto-myo-inositol isomerase: IMCC20628_04046.
* (2R)-2-Hydroxy-4-(methylsulfanyl)butanoate <=> (2R)-4-(Dimethylsulfaniumyl)-2-hydroxybutanoate. S-Adenosyl-L-methionine + (2R)-2-Hydroxy-4-(methylsulfanyl)butanoate <=> S-Adenosyl-L-homocysteine + (2R)-4-(Dimethylsulfaniumyl)-2-hydroxybutanoate (R12666, EC 2.1.1.373). Catalysed by 2-hydroxy-4-(methylsulfanyl)butanoate S-methyltransferase: IMCC20628_04415.
* 3,24-Dioxocholest-4-en-26-oyl-CoA <=> 3-Oxochol-4-en-24-oyl-CoA. 3,24-Dioxocholest-4-en-26-oyl-CoA + CoA <=> 3-Oxochol-4-en-24-oyl-CoA + Propanoyl-CoA (R13467, EC 2.3.1.16). Catalysed by acetyl-CoA acyltransferase: IMCC20628_01509.
* 3,22-Dioxochol-4-en-24-oyl-CoA <=> 3-Oxopregnene-20-carboxyl-CoA. 3,22-Dioxochol-4-en-24-oyl-CoA + CoA <=> 3-Oxopregnene-20-carboxyl-CoA + Acetyl-CoA (R13471, EC 2.3.1.16). Catalysed by acetyl-CoA acyltransferase: IMCC20628_01509.
* 3-[(3aS,4S,5R,7aS)-5-Hydroxy-7a-methyl-1-oxooctahydro-1H-inden-4-yl]-3-oxopropanoyl-CoA <=> (3aS,4S,5R,7aS)-5-Hydroxy-7a-methyl-1-oxooctahydro-1H-indene-4-carboxyl-CoA + Acetyl-CoA. 3-[(3aS,4S,5R,7aS)-5-Hydroxy-7a-methyl-1-oxooctahydro-1H-inden-4-yl]-3-oxopropanoyl-CoA + CoA <=> (3aS,4S,5R,7aS)-5-Hydroxy-7a-methyl-1-oxooctahydro-1H-indene-4-carboxyl-CoA + Acetyl-CoA (R13479, EC 2.3.1.16). Catalysed by acetyl-CoA acyltransferase: IMCC20628_01509.
* 9-Carboxy-6-methyl-3,7-dioxononanoyl-CoA <=> 7-Carboxy-4-methyl-5-oxoheptanoyl-CoA. 9-Carboxy-6-methyl-3,7-dioxononanoyl-CoA + CoA <=> 7-Carboxy-4-methyl-5-oxoheptanoyl-CoA + Acetyl-CoA (R13483, EC 2.3.1.16). Catalysed by acetyl-CoA acyltransferase: IMCC20628_01509.

Other genes on the map:
* IMCC20628_02000: putative acyl-CoA transferase/carnitine dehydratase [K01796; EC 5.1.99.4]
* IMCC20628_00530: 5-keto 4-deoxyuronate isomerase [K01815; EC 5.3.1.17]
* IMCC20628_03729: fucose dissimilation pathway protein FucU [K02431; EC 5.1.3.29]
* IMCC20628_01555: ferredoxin [K04755]
* IMCC20628_01988: ferredoxin [K04755]
* IMCC20628_00529: cupin domain-containing protein [K26933; EC 4.2.99.25]

Modules complete in this genome:
* Pentose phosphate pathway (Pentose phosphate cycle) (M00004)
* Pentose phosphate pathway, oxidative phase, glucose-6P => ribulose-5P (M00006)
* Pentose phosphate pathway, non-oxidative phase, fructose-6P => ribose-5P (M00007)
* Entner-Doudoroff pathway, glucose-6P => glyceraldehyde-3P + pyruvate (M00008)
* Assimilatory sulfate reduction, sulfate => H2S (M00176)
* Sulfur oxidation, SOX system, thiosulfate => sulfate (M00595)
* Phosphate acetyltransferase-acetate kinase pathway, acetyl-CoA => acetate (M00579)
* CAM (Crassulacean acid metabolism), light (M00169)
* Ectoine degradation, ectoine => aspartate (M00919)
* Dimethylsulfoniopropionate (DMSP) degradation, demethylation pathway, DMSP => methanethiol (M00990)
